Published model iFF708: Reactions with no subsystem (part 2 of 4)
Organism: Saccharomyces cerevisiae S288C
804 reactions and 512 genes.

- 1-(5-phospho-D-ribosyl)-5-amino-4-imidazolecarboxylate_C9H14N3O9P <-> 5-amino-1-(5-phospho-D-ribosyl)imidazole_C8H14N3O7P + CO2_CO2 in the cytosol. Phosphoribosylaminoimidazole carboxylase, encoded by ADE2 [YOR128C].
- 5-amino-1-(5-phospho-D-ribosyl)imidazole_C8H14N3O7P -> 4-amino-5-hydroxymethyl-2-methylpyrimidine_C6H9N3O in the cytosol. ThiC protein, no gene assigned.
- 4-amino-5-hydroxymethyl-2-methylpyrimidine_C6H9N3O + ATP_C10H16N5O13P3 -> 4-amino-2-methyl-5-phosphomethylpyrimidine_C6H10N3O4P + ADP_C10H15N5O10P2 in the cytosol. Phosphomethylpyrimidine kinase THI20, encoded by THI20 [YOL055C].
- 4-amino-2-methyl-5-phosphomethylpyrimidine_C6H10N3O4P + ATP_C10H16N5O13P3 -> ADP_C10H15N5O10P2 + 4-amino-2-methyl-5-diphosphomethylpyrimidine_C6H11N3O7P2 in the cytosol. Phosphomethylpyrimidine kinase THI20, encoded by THI20 [YOL055C].
- 4-amino-5-hydroxymethyl-2-methylpyrimidine_C6H9N3O + ATP_C10H16N5O13P3 -> 4-amino-2-methyl-5-phosphomethylpyrimidine_C6H10N3O4P + ADP_C10H15N5O10P2 in the cytosol. Phosphomethylpyrimidine kinase THI21, encoded by THI21 [YPL258C].
- 4-amino-5-hydroxymethyl-2-methylpyrimidine_C6H9N3O + ATP_C10H16N5O13P3 -> 4-amino-2-methyl-5-phosphomethylpyrimidine_C6H10N3O4P + ADP_C10H15N5O10P2 in the cytosol. Thiamine biosynthesis protein THI22, encoded by THI22 [YPR121W].
- 2 ATP_C10H16N5O13P3 + CO2_CO2 + L-glutamine_C5H10N2O3 -> 2 ADP_C10H15N5O10P2 + carbamoyl phosphate_CH4NO5P + L-glutamate_C5H9NO4 + phosphate_H3O4P in the cytosol. Glutamine-dependent carbamoyl-phosphate synthase, encoded by URA2 [YJL130C].
- carbamoyl phosphate_CH4NO5P + L-aspartate_C4H7NO4 -> N-carbamoyl-L-aspartate_C5H8N2O5 + phosphate_H3O4P in the cytosol. Aspartate carbamoyltransferase, encoded by URA2 [YJL130C].
- N-carbamoyl-L-aspartate_C5H8N2O5 <-> (S)-dihydroorotate_C5H6N2O4 in the cytosol. Dihydroorotase, encoded by URA4 [YLR420W].
- (S)-dihydroorotate_C5H6N2O4 + oxygen <-> hydrogen peroxide_H2O2 + orotate_C5H4N2O4 in the cytosol. Dihydroorotate dehydrogenase, encoded by URA1 [YKL216W].
- 2 hydrogen peroxide_H2O2 -> oxygen in the cytosol. Peroxisomal catalase A, encoded by CTA1 [YDR256C].
- 2 hydrogen peroxide_H2O2 -> oxygen in the cytosol. Catalase T, encoded by CTT1 [YGR088W].
- 2 glutathione_C10H17N3O6S + hydrogen peroxide_H2O2 <-> oxidized glutathione_C20H32N6O12S2 in the cytosol. Glutathione peroxidase 2, encoded by GPX2 [YBR244W].
- 2 glutathione_C10H17N3O6S + hydrogen peroxide_H2O2 <-> oxidized glutathione_C20H32N6O12S2 in the cytosol. Peroxiredoxin HYR1, encoded by HYR1 [YIR037W].
- 2 glutathione_C10H17N3O6S + hydrogen peroxide_H2O2 <-> oxidized glutathione_C20H32N6O12S2 in the cytosol. Glutathione peroxidase 1, encoded by GPX1 [YKL026C].
- NADPH_C21H30N7O17P3 + oxidized glutathione_C20H32N6O12S2 -> glutathione_C10H17N3O6S + NADP(+)_C21H28N7O17P3 in the cytosol. Glutathione reductase, encoded by GLR1 [YPL091W].
- S-formylglutathione_C11H17N3O7S <-> formate_CH2O2 + glutathione_C10H17N3O6S in the cytosol. S-formylglutathione hydrolase, encoded by YJL068C.
- formate_CH2O2 + NAD(+)_C21H27N7O14P2 -> CO2_CO2 + NADH_C21H29N7O14P2 in the cytosol. Formate dehydrogenase 2, encoded by FDH2 [YPL275W].
- 2 ATP_C10H16N5O13P3 + CO2_CO2 + L-glutamine_C5H10N2O3 -> 2 ADP_C10H15N5O10P2 + carbamoyl phosphate_CH4NO5P + L-glutamate_C5H9NO4 + phosphate_H3O4P in the cytosol. Carbamoyl-phosphate synthase arginine-specific large chain, encoded by CPA2 [YJR109C].
- carbamoyl phosphate_CH4NO5P + L-ornithine_C5H12N2O2 -> L-citrulline_C6H13N3O3 + phosphate_H3O4P in the cytosol. Ornithine carbamoyltransferase, encoded by ARG3 [YJL088W].
- ATP_C10H16N5O13P3 + L-aspartate_C4H7NO4 + L-citrulline_C6H13N3O3 <-> AMP_C10H14N5O7P + N-(L-arginino)succinate_C10H18N4O6 + diphosphate_H4O7P2 in the cytosol. Argininosuccinate synthase, encoded by ARG1 [YOL058W].
- AMP_C10H14N5O7P -> adenine_C5H5N5 + D-ribose 5-phosphate_C5H11O8P in the cytosol. Uncharacterized deaminase, encoded by YJL070C.
- ATP_C10H16N5O13P3 + dethiobiotin_C10H18N2O3 + H2S_H2S + 2 NAD(+)_C21H27N7O14P2 <-> AMP_C10H14N5O7P + biotin_C10H16N2O3S + 2 NADH_C21H29N7O14P2 + diphosphate_H4O7P2 in the cytosol. Biotin synthase, encoded by BIO2 [YGR286C].
- L-saccharopine_C11H20N2O6 + NAD(+)_C21H27N7O14P2 <-> L-lysine_C6H14N2O2 + NADH_C21H29N7O14P2 + 2-oxoglutarate_C5H6O5 in the cytosol. Saccharopine dehydrogenase [NAD+, L-lysine-forming], encoded by LYS1 [YIR034C].
- ATP_C10H16N5O13P3 + L-lysine_C6H14N2O2 + tRNA(Lys) -> AMP_C10H14N5O7P + L-lysyl-tRNA(Lys) + diphosphate_H4O7P2 in the cytosol. Lysyl-tRNA synthetase, cytoplasmic, encoded by KRS1 [YDR037W].
- 5-phospho-alpha-D-ribose 1-diphosphate_C5H13O14P3 + orotate_C5H4N2O4 <-> orotidine 5'-phosphate_C10H13N2O11P + diphosphate_H4O7P2 in the cytosol. Orotate phosphoribosyltransferase 1, encoded by URA5 [YML106W].
- 5-phospho-alpha-D-ribose 1-diphosphate_C5H13O14P3 + orotate_C5H4N2O4 <-> orotidine 5'-phosphate_C10H13N2O11P + diphosphate_H4O7P2 in the cytosol. Orotate phosphoribosyltransferase 2, encoded by URA10 [YMR271C].
- orotidine 5'-phosphate_C10H13N2O11P -> CO2_CO2 + UMP_C9H13N2O9P in the cytosol. Orotidine 5'-phosphate decarboxylase, encoded by URA3 [YEL021W].
- S-adenosyl-L-methionine_C15H22N6O5S <-> CO2_CO2 + S-adenosylmethioninamine_C14H23N6O3S in the cytosol. S-adenosylmethionine decarboxylase proenzyme, encoded by SPE2 [YOL052C].
- pimeloyl-CoA_C28H46N7O19P3S + L-alanine_C3H7NO2 <-> 8-amino-7-oxononanoate_C9H17NO3 + CO2_CO2 + coenzyme A_C21H36N7O16P3S in the cytosol. 8-amino-7-oxononanoate synthase, no gene assigned.
- 8-amino-7-oxononanoate_C9H17NO3 + S-adenosyl-L-methionine_C15H22N6O5S <-> 7,8-diaminononanoate_C9H20N2O2 + S-adenosyl-4-methylthio-2-oxobutanoate_C15H19N5O6S in the cytosol. Adenosylmethionine-8-amino-7-oxononanoate aminotransferase, encoded by BIO3 [YNR058W].
- acetyl-CoA_C23H38N7O17P3S + L-homoserine_C4H9NO3 <-> coenzyme A_C21H36N7O16P3S + O-acetyl-L-homoserine_C6H11NO4 in the cytosol. Homoserine O-acetyltransferase, encoded by MET2 [YNL277W].
- coenzyme A_C21H36N7O16P3S -> acyl-carrier protein_HSR + adenosine 3',5'-bisphosphate_C10H15N5O10P2 in the cytosol. Mitochondrial holo-[acyl-carrier-protein] synthase, encoded by PPT2 [YPL148C].
- methanethiol_CH4S + O-acetyl-L-homoserine_C6H11NO4 -> acetate_C2H4O2 + L-methionine_C5H11NO2S in the cytosol. O-acetylhomoserine sulfhydrylase, encoded by MET17 [YLR303W].
- ATP_C10H16N5O13P3 + L-methionine_C5H11NO2S -> phosphate_H3O4P + diphosphate_H4O7P2 + S-adenosyl-L-methionine_C15H22N6O5S in the cytosol. S-adenosylmethionine synthetase 1, encoded by SAM1 [YLR180W].
- N-acetyl-D-glucosamine 1-phosphate_C8H16NO9P + UTP_C9H15N2O15P3 <-> diphosphate_H4O7P2 + UDP-N-acetyl-D-galactosamine_C17H27N3O17P2 in the cytosol. UDP-N-acetylglucosamine pyrophosphorylase, encoded by QRI1 [YDL103C].
- UDP-N-acetyl-D-galactosamine_C17H27N3O17P2 -> chitin + UDP_C9H14N2O12P2 in the cytosol. Chitin synthase 3, encoded by CHS3 [YBR023C].
- chitin -> acetate_C2H4O2 + chitosan in the cytosol. Chitin deacetylase 1, encoded by CDA1 [YLR307W].
- chitin -> acetate_C2H4O2 + chitosan in the cytosol. Chitin deacetylase 2, encoded by CDA2 [YLR308W].
- thioredoxin dithiol_C6H9NO2S2R2 + UDP_C9H14N2O12P2 -> dUDP_C9H14N2O11P2 + thioredoxin disulfide_C6H7NO2S2R2 in the cytosol. Ribonucleoside-diphosphate reductase large chain 1, encoded by RNR1 [YER070W].
- UDP-N-acetyl-D-galactosamine_C17H27N3O17P2 -> chitin + UDP_C9H14N2O12P2 in the cytosol. Chitin synthase 2, encoded by CHS2 [YBR038W].
- UDP-N-acetyl-D-galactosamine_C17H27N3O17P2 -> chitin + UDP_C9H14N2O12P2 in the cytosol. Chitin synthase 1, encoded by CHS1 [YNL192W].
- phosphatidylethanolamines_C7H12NO8PR2 + S-adenosyl-L-methionine_C15H22N6O5S -> phosphatidyl-N-methylethanolamine_C8H14NO8PR2 + S-adenosyl-L-homocysteine_C14H20N6O5S in the cytosol. Phosphatidylethanolamine N-methyltransferase, encoded by CHO2 [YGR157W].
- phosphatidyl-N-methylethanolamine_C8H14NO8PR2 + S-adenosyl-L-methionine_C15H22N6O5S -> phosphatidyl-N-dimethylethanolamine_C9H16NO8PR2 + S-adenosyl-L-homocysteine_C14H20N6O5S in the cytosol. Methylene-fatty-acyl-phospholipid synthase, encoded by OPI3 [YJR073C].
- phosphatidyl-N-dimethylethanolamine_C9H16NO8PR2 + S-adenosyl-L-methionine_C15H22N6O5S -> phosphatidylcholines_C10H19NO8PR2 + S-adenosyl-L-homocysteine_C14H20N6O5S in the cytosol. Methylene-fatty-acyl-phospholipid synthase, encoded by OPI3 [YJR073C].
- S-adenosyl-L-homocysteine_C14H20N6O5S -> adenosine_C10H13N5O4 + homocysteine_C4H9NO2S in the cytosol. Adenosylhomocysteinase, encoded by SAH1 [YER043C].
- adenosine_C10H13N5O4 + ATP_C10H16N5O13P3 -> ADP_C10H15N5O10P2 + AMP_C10H14N5O7P in the cytosol. Adenosine kinase, encoded by ADO1 [YJR105W].
- homocysteine_C4H9NO2S + S-adenosyl-L-methionine_C15H22N6O5S -> L-methionine_C5H11NO2S + S-adenosyl-L-homocysteine_C14H20N6O5S in the cytosol. Homocysteine S-methyltransferase 2, encoded by SAM4 [YPL273W].
- homocysteine_C4H9NO2S + L-serine_C3H7NO3 -> L-cystathionine_C7H14N2O4S in the cytosol. Cystathionine beta-synthase, encoded by CYS4 [YGR155W].
- L-cystathionine_C7H14N2O4S -> homocysteine_C4H9NO2S + NH3_H3N + pyruvate_C3H4O3 in the cytosol. Putative cystathionine beta-lyase, encoded by IRC7 [YFR055W].
- 5-methyltetrahydropteroyltri-L-glutamate_C30H39N9O12 + homocysteine_C4H9NO2S -> L-methionine_C5H11NO2S + tetrahydropteroyltri-L-glutamate_C29H37N9O12 in the cytosol. 5-methyltetrahydropteroyltriglutamate--homocysteine methyltransferase, encoded by MET6 [YER091C].
- 5-methyltetrahydrofolate_C20H25N7O6 + homocysteine_C4H9NO2S -> L-methionine_C5H11NO2S + tetrahydrofolate_C19H23N7O6 in the cytosol. Methionine synthase, no gene assigned.
- 5-amino-1-(5-phospho-D-ribosyl)imidazole-4-carboxamide_C9H15N4O8P + 10-formyltetrahydrofolate_C20H23N7O7 <-> 5-formamido-1-(5-phospho-D-ribosyl)imidazole-4-carboxamide_C10H15N4O9P + tetrahydrofolate_C19H23N7O6 in the cytosol. Phosphoribosylaminoimidazolecarboxamide formyltransferase, encoded by ADE16 [YLR028C].
- 5-amino-1-(5-phospho-D-ribosyl)imidazole-4-carboxamide_C9H15N4O8P + 10-formyltetrahydrofolate_C20H23N7O7 <-> 5-formamido-1-(5-phospho-D-ribosyl)imidazole-4-carboxamide_C10H15N4O9P + tetrahydrofolate_C19H23N7O6 in the cytosol. Phosphoribosylaminoimidazolecarboxamide formyltransferase, encoded by ADE17 [YMR120C].
- L-serine_C3H7NO3 + tetrahydrofolate_C19H23N7O6 <-> 5,10-methylenetetrahydrofolate_C20H23N7O6 + glycine_C2H5NO2 in the cytosol. Serine hydroxymethyltransferase, cytosolic, encoded by SHM2 [YLR058C].
- 5,10-methylenetetrahydrofolate_C20H23N7O6 + dUMP_C9H13N2O8P -> dihydrofolate_C19H21N7O6 + dTMP_C10H15N2O8P in the cytosol. Thymidylate synthase, encoded by CDC21 [YOR074C].
- dihydrofolate_C19H21N7O6 + NADPH_C21H30N7O17P3 -> NADP(+)_C21H28N7O17P3 + tetrahydrofolate_C19H23N7O6 in the cytosol. Dihydrofolate reductase, encoded by DFR1 [YOR236W].
- isocitrate_C6H8O7 + NADP(+)_C21H28N7O17P3 -> NADPH_C21H30N7O17P3 + oxalosuccinate_C6H6O7 in the cytosol. Isocitrate dehydrogenase [NADP], encoded by IDP3 [YNL009W].
- acyl-[acp]_C3H4OSR2 + 5 malonyl-[acp]_C3H3O3SR + 10 NADPH_C21H30N7O17P3 -> 5 acyl-carrier protein_HSR + 5 CO2_CO2 + dodecanoyl-[acp]_C12H23OSR + 10 NADP(+)_C21H28N7O17P3 in the cytosol. Grouped fatty acid synthesis, cytosolic, encoded by ACB1 [YGR037C] and ACC1 [YNR016C] and FAS1 [YKL182W] and FAS2 [YPL231W].
- 0.017 decanoyl-[acp]_C10H19OSR + 0.062 dodecanoyl-[acp]_C12H23OSR + 0.27 hexadecanoyl-[acp]_C16H31OSR + 0.093 alpha-linolenoyl-[acp]_C18H29OSR + 0.1 myristoyl-[acp]_C14H27OSR + 0.235 oleoyl-[acp]_C18H33OSR + 0.169 palmitoyl-[acp]_C16H31OSR + sn-glycerol 3-phosphate_C3H9O6P + 0.055 stearoyl-[acp]_C18H35OSR -> acyl-carrier protein_HSR + acyl-sn-glycerol 3-phosphates_C4H8O7PR in the cytosol. Glycerol-3-phosphate acyltransferase, no gene assigned.
- acyl-sn-glycerol 3-phosphates_C4H8O7PR + 0.017 decanoyl-[acp]_C10H19OSR + 0.062 dodecanoyl-[acp]_C12H23OSR + 0.27 hexadecanoyl-[acp]_C16H31OSR + 0.093 alpha-linolenoyl-[acp]_C18H29OSR + 0.1 myristoyl-[acp]_C14H27OSR + 0.235 oleoyl-[acp]_C18H33OSR + 0.169 palmitoyl-[acp]_C16H31OSR + 0.055 stearoyl-[acp]_C18H35OSR -> acyl-carrier protein_HSR + phosphatidate_C5H7O8PR2 in the cytosol. Probable 1-acyl-sn-glycerol-3-phosphate acyltransferase, encoded by SLC1 [YDL052C].
- phosphatidate_C5H7O8PR2 -> diglycerides_C5H6O5R2 + phosphate_H3O4P in the cytosol. Diacylglycerol pyrophosphate phosphatase 1, encoded by DPP1 [YDR284C].
- CDP-choline_C14H26N4O11P2 + diglycerides_C5H6O5R2 -> CMP_C9H14N3O8P + phosphatidylcholines_C10H19NO8PR2 in the cytosol. Cholinephosphotransferase 1, encoded by CPT1 [YNL130C].
- CMP_C9H14N3O8P -> cytidine_C9H13N3O5 + phosphate_H3O4P in the cytosol. 5'-nucleotidase, no gene assigned.
- cytidine_C9H13N3O5 + GTP_C10H16N5O14P3 -> CMP_C9H14N3O8P + GDP_C10H15N5O11P2 in the cytosol. Uridine kinase, encoded by URK1 [YNR012W].
- GDP_C10H15N5O11P2 + thioredoxin dithiol_C6H9NO2S2R2 -> dGDP_C10H15N5O10P2 + thioredoxin disulfide_C6H7NO2S2R2 in the cytosol. Ribonucleoside-diphosphate reductase large chain 1, encoded by RNR1 [YER070W].
- cytidine_C9H13N3O5 -> NH3_H3N + uridine_C9H12N2O6 in the cytosol. Cytidine deaminase, encoded by CDD1 [YLR245C].
- dCMP_C9H14N3O7P <-> dUMP_C9H13N2O8P + NH3_H3N in the cytosol. Deoxycytidylate deaminase, encoded by DCD1 [YHR144C].
- dUMP_C9H13N2O8P -> deoxyuridine_C9H12N2O5 + phosphate_H3O4P in the cytosol. 5'-nucleotidase, no gene assigned.
- ATP_C10H16N5O13P3 + deoxyuridine_C9H12N2O5 -> ADP_C10H15N5O10P2 + dUMP_C9H13N2O8P in the cytosol. Thymidine (deoxyuridine) kinase, no gene assigned.
- ATP_C10H16N5O13P3 + NH3_H3N + UTP_C9H15N2O15P3 -> ADP_C10H15N5O10P2 + CTP_C9H16N3O14P3 + phosphate_H3O4P in the cytosol. CTP synthase 1, encoded by URA7 [YBL039C].
- choline phosphate_C5H14NO4P + CTP_C9H16N3O14P3 -> CDP-choline_C14H26N4O11P2 + diphosphate_H4O7P2 in the cytosol. Choline-phosphate cytidylyltransferase, encoded by PCT1 [YGR202C].
- CTP_C9H16N3O14P3 + ethanolamine phosphate_C2H8NO4P -> CDP-ethanolamine_C11H20N4O11P2 + diphosphate_H4O7P2 in the cytosol. Ethanolamine-phosphate cytidylyltransferase, encoded by ECT1 [YGR007W].
- (R)-mevalonate_C6H12O4 + CTP_C9H16N3O14P3 -> (R)-5-phosphomevalonate_C6H13O7P + CDP_C9H15N3O11P2 in the cytosol. Mevalonate kinase, encoded by ERG12 [YMR208W].
- (R)-5-phosphomevalonate_C6H13O7P + ATP_C10H16N5O13P3 -> (R)-5-diphosphomevalonate_C6H14O10P2 + ADP_C10H15N5O10P2 in the cytosol. Phosphomevalonate kinase, encoded by ERG8 [YMR220W].
- (R)-5-diphosphomevalonate_C6H14O10P2 + ATP_C10H16N5O13P3 -> ADP_C10H15N5O10P2 + CO2_CO2 + isopentenyl diphosphate_C5H12O7P2 + phosphate_H3O4P in the cytosol. Diphosphomevalonate decarboxylase, encoded by MVD1 [YNR043W].
- isopentenyl diphosphate_C5H12O7P2 <-> dimethylallyl diphosphate_C5H12O7P2 in the cytosol. Isopentenyl-diphosphate Delta-isomerase, encoded by IDI1 [YPL117C].
- dimethylallyl diphosphate_C5H12O7P2 + isopentenyl diphosphate_C5H12O7P2 -> geranyl diphosphate_C10H20O7P2 + diphosphate_H4O7P2 in the cytosol. Dimethylallyltranstransferase, encoded by ERG20 [YJL167W].
- geranyl diphosphate_C10H20O7P2 + isopentenyl diphosphate_C5H12O7P2 -> diphosphate_H4O7P2 + 2-trans,6-trans-farnesyl diphosphate_C15H28O7P2 in the cytosol. Geranyltranstransferase, encoded by ERG20 [YJL167W].
- NADPH_C21H30N7O17P3 + 2 2-trans,6-trans-farnesyl diphosphate_C15H28O7P2 -> NADP(+)_C21H28N7O17P3 + 2 diphosphate_H4O7P2 + squalene_C30H50 in the cytosol. Squalene synthetase, encoded by ERG9 [YHR190W].
- NADP(+)_C21H28N7O17P3 + oxygen + squalene_C30H50 -> (S)-2,3-epoxysqualene_C30H50O + NADPH_C21H30N7O17P3 in the cytosol. Squalene monooxygenase, encoded by ERG1 [YGR175C].
- (S)-2,3-epoxysqualene_C30H50O -> lanosterol_C30H50O in the cytosol. Lanosterol synthase, encoded by ERG7 [YHR072W].
- lanosterol_C30H50O + oxygen + reduced flavoprotein -> 4,4-dimethylcholesta-8,14,24-trienol_C29H46O + oxidized flavoprotein in the cytosol. Cytochrome P450 51, encoded by ERG11 [YHR007C].
- 4,4-dimethylcholesta-8,14,24-trienol_C29H46O + NADPH_C21H30N7O17P3 -> 4,4-dimethylzymosterol_C29H48O + NADP(+)_C21H28N7O17P3 in the cytosol. C-14 sterol reductase, encoded by ERG24 [YNL280C].
- 4,4-dimethylzymosterol_C29H48O + 3 oxygen -> intermediate methylzymosterol I in the cytosol. C-4 methylsterol oxidase, encoded by ERG25 [YGR060W].
- intermediate methylzymosterol I -> CO2_CO2 + intermediate methylzymosterol II in the cytosol. Sterol-4-alpha-carboxylate 3-dehydrogenase, decarboxylating, encoded by ERG26 [YGL001C].
- intermediate methylzymosterol II + NADPH_C21H30N7O17P3 -> 4alpha-methylzymosterol_C28H46O + NADP(+)_C21H28N7O17P3 in the cytosol. 3-keto-steroid reductase, encoded by ERG27 [YLR100W].
- 4alpha-methylzymosterol_C28H46O + 3 oxygen -> intermediate zymosterol I in the cytosol. C-4 methylsterol oxidase, encoded by ERG25 [YGR060W].
- intermediate zymosterol I -> CO2_CO2 + intermediate zymosterol II in the cytosol. Sterol-4-alpha-carboxylate 3-dehydrogenase, decarboxylating, encoded by ERG26 [YGL001C].
- intermediate zymosterol II + NADPH_C21H30N7O17P3 -> NADP(+)_C21H28N7O17P3 + zymosterol_C27H44O in the cytosol. 3-keto-steroid reductase, encoded by ERG27 [YLR100W].
- NADP(+)_C21H28N7O17P3 + succinate semialdehyde_C4H6O3 -> NADPH_C21H30N7O17P3 + succinate_C4H6O4 in the cytosol. Succinate-semialdehyde dehydrogenase [NADP+], encoded by UGA2 [YBR006W].
- acyl-[acp]_C3H4OSR2 + 6 malonyl-[acp]_C3H3O3SR + 12 NADPH_C21H30N7O17P3 -> 6 acyl-carrier protein_HSR + 6 CO2_CO2 + myristoyl-[acp]_C14H27OSR + 12 NADP(+)_C21H28N7O17P3 in the cytosol. Grouped fatty acid synthesis, cytosolic, encoded by ACB1 [YGR037C] and ACC1 [YNR016C] and FAS1 [YKL182W] and FAS2 [YPL231W].
- 0.017 decanoyl-[acp]_C10H19OSR + 0.062 dodecanoyl-[acp]_C12H23OSR + 0.27 hexadecanoyl-[acp]_C16H31OSR + 0.093 alpha-linolenoyl-[acp]_C18H29OSR + 0.1 myristoyl-[acp]_C14H27OSR + 0.235 oleoyl-[acp]_C18H33OSR + 0.169 palmitoyl-[acp]_C16H31OSR + sn-glycerol 3-phosphate_C3H9O6P + 0.055 stearoyl-[acp]_C18H35OSR -> acyl-carrier protein_HSR + acyl-sn-glycerol 3-phosphates_C4H8O7PR in the cytosol. Glycerol-3-phosphate acyltransferas, no gene assigned.
- acyl-sn-glycerol 3-phosphates_C4H8O7PR + 0.017 decanoyl-[acp]_C10H19OSR + 0.062 dodecanoyl-[acp]_C12H23OSR + 0.27 hexadecanoyl-[acp]_C16H31OSR + 0.093 alpha-linolenoyl-[acp]_C18H29OSR + 0.1 myristoyl-[acp]_C14H27OSR + 0.235 oleoyl-[acp]_C18H33OSR + 0.169 palmitoyl-[acp]_C16H31OSR + 0.055 stearoyl-[acp]_C18H35OSR -> acyl-carrier protein_HSR + phosphatidate_C5H7O8PR2 in the cytosol. 1-acylglycerol-3-phosphate acyltransferase, no gene assigned.
- 0.017 decanoyl-[acp]_C10H19OSR + 0.062 dodecanoyl-[acp]_C12H23OSR + glycerone phosphate_C3H7O6P + 0.27 hexadecanoyl-[acp]_C16H31OSR + 0.093 alpha-linolenoyl-[acp]_C18H29OSR + 0.1 myristoyl-[acp]_C14H27OSR + 0.235 oleoyl-[acp]_C18H33OSR + 0.169 palmitoyl-[acp]_C16H31OSR + 0.055 stearoyl-[acp]_C18H35OSR -> acyl-carrier protein_HSR + acylglycerone phosphates in the cytosol. Glycerol-3-phosphate acyltransferase, no gene assigned.
- acylglycerone phosphates + NADPH_C21H30N7O17P3 -> acyl-sn-glycerol 3-phosphates_C4H8O7PR + NADP(+)_C21H28N7O17P3 in the cytosol. Gcyldihydroxyacetonephosphate reductase, no gene assigned.
- D-arabinose_C5H10O5 + NADP(+)_C21H28N7O17P3 -> D-arabinono-1,4-lactone_C5H8O5 + NADPH_C21H30N7O17P3 in the cytosol. D-arabinose dehydrogenase [NAD(P)+] heavy chain, encoded by ARA1 [YBR149W].
- acyl-[acp]_C3H4OSR2 + 6 malonyl-[acp]_C3H3O3SR + 11 NADPH_C21H30N7O17P3 -> 6 acyl-carrier protein_HSR + 6 CO2_CO2 + 11 NADP(+)_C21H28N7O17P3 + tetradecenoyl-[acp] in the cytosol. Grouped fatty acid synthesis, cytosolic, encoded by ACB1 [YGR037C] and ACC1 [YNR016C] and FAS1 [YKL182W] and FAS2 [YPL231W].
- 3 NADPH_C21H30N7O17P3 + sulfite_H2O3S <-> H2S_H2S + 3 NADP(+)_C21H28N7O17P3 in the cytosol. Sulfite reductase [NADPH] flavoprotein component, encoded by MET10 [YFR030W].
- H2S_H2S + O-acetyl-L-homoserine_C6H11NO4 -> acetate_C2H4O2 + homocysteine_C4H9NO2S in the cytosol. O-acetylserine sulfhydrylase, encoded by MET17 [YLR303W].
- H2S_H2S + O-acetyl-L-serine_C5H9NO4 -> acetate_C2H4O2 + L-cysteine_C3H7NO2S in the cytosol. Putative cysteine synthase, encoded by MCY1 [YGR012W].
- ATP_C10H16N5O13P3 + L-cysteine_C3H7NO2S + L-glutamate_C5H9NO4 -> ADP_C10H15N5O10P2 + gamma-L-glutamyl-L-cysteine_C8H14N2O5S + phosphate_H3O4P in the cytosol. Glutamate--cysteine ligase, encoded by GSH1 [YJL101C].
- ATP_C10H16N5O13P3 + gamma-L-glutamyl-L-cysteine_C8H14N2O5S + glycine_C2H5NO2 -> ADP_C10H15N5O10P2 + glutathione_C10H17N3O6S + phosphate_H3O4P in the cytosol. Glutathione synthetase, encoded by GSH2 [YOL049W].
- glutathione_C10H17N3O6S + methylglyoxal_C3H4O2 <-> (R)-S-lactoylglutathione_C13H21N3O8S in the cytosol. Lactoylglutathione lyase, encoded by GLO1 [YML004C].
- (R)-S-lactoylglutathione_C13H21N3O8S -> (R)-lactate_C3H6O3 + glutathione_C10H17N3O6S in the cytosol. Hydroxyacylglutathione hydrolase, cytoplasmic isozyme, encoded by GLO2 [YDR272W].
- glutathione_C10H17N3O6S + L-alanine_C3H7NO2 -> L-cysteinylglycine_C5H10N2O3S + R-S-alanylglycine_C5H9N2O3SR in the cytosol. Gamma-glutamyltransferase, encoded by ECM38 [YLR299W].
- 1-deoxy-D-threo-2-pentulose_C5H10O5 + L-cysteine_C3H7NO2S + L-tyrosine_C9H11NO3 -> p-methylolphenol_C7H8O2 + 5-(2-hydroxyethyl)-4-methylthiazole_C6H9NOS + CO2_CO2 in the cytosol. ThiE protein, no gene assigned.
- 1-deoxy-D-threo-2-pentulose_C5H10O5 + L-cysteine_C3H7NO2S + L-tyrosine_C9H11NO3 -> p-methylolphenol_C7H8O2 + 5-(2-hydroxyethyl)-4-methylthiazole_C6H9NOS + CO2_CO2 in the cytosol. ThiF protein, no gene assigned.
- 1-deoxy-D-threo-2-pentulose_C5H10O5 + L-cysteine_C3H7NO2S + L-tyrosine_C9H11NO3 -> p-methylolphenol_C7H8O2 + 5-(2-hydroxyethyl)-4-methylthiazole_C6H9NOS + CO2_CO2 in the cytosol. ThiH protein, no gene assigned.
- CTP_C9H16N3O14P3 + (R)-4'-phosphopantothenate_C9H18NO8P + L-cysteine_C3H7NO2S -> CMP_C9H14N3O8P + diphosphate_H4O7P2 + N-((R)-4'-phosphopantothenoyl)-L-cysteine_C12H23N2O8PS in the cytosol. Phosphopantothenate-cysteine ligase, no gene assigned.
- N-((R)-4'-phosphopantothenoyl)-L-cysteine_C12H23N2O8PS -> CO2_CO2 + pantetheine 4'-phosphate_C11H23N2O7PS in the cytosol. Phosphopantothenate-cysteine decarboxylase, no gene assigned.
- ATP_C10H16N5O13P3 + pantetheine 4'-phosphate_C11H23N2O7PS -> dephospho-CoA_C21H35N7O13P2S + diphosphate_H4O7P2 in the cytosol. Phospho-pantethiene adenylyltransferase, no gene assigned.
- ATP_C10H16N5O13P3 + dephospho-CoA_C21H35N7O13P2S -> ADP_C10H15N5O10P2 + coenzyme A_C21H36N7O16P3S in the cytosol. Dephosphocoa kinase, no gene assigned.
- L-2-aminoadipate 6-semialdehyde_C6H11NO3 + L-glutamate_C5H9NO4 + NADPH_C21H30N7O17P3 <-> L-saccharopine_C11H20N2O6 + NADP(+)_C21H28N7O17P3 in the cytosol. Saccharopine dehydrogenase [NADP+, L-glutamate-forming], encoded by LYS9 [YNR050C].
- NADP(+)_C21H28N7O17P3 + prephenate_C10H10O6 -> CO2_CO2 + NADPH_C21H30N7O17P3 + 3-(4-hydroxyphenyl)pyruvate_C9H8O4 in the cytosol. Prephenate dehydrogenase [NADP+], encoded by TYR1 [YBR166C].
- acyl-[acp]_C3H4OSR2 + 7 malonyl-[acp]_C3H3O3SR + 14 NADPH_C21H30N7O17P3 -> 7 acyl-carrier protein_HSR + 7 CO2_CO2 + hexadecanoyl-[acp]_C16H31OSR + 14 NADP(+)_C21H28N7O17P3 in the cytosol. Grouped fatty acid synthesis, cytosolic, encoded by ACB1 [YGR037C] and ACC1 [YNR016C] and FAS1 [YKL182W] and FAS2 [YPL231W].
- 0.017 decanoyl-[acp]_C10H19OSR + 0.062 dodecanoyl-[acp]_C12H23OSR + glycerone phosphate_C3H7O6P + 0.27 hexadecanoyl-[acp]_C16H31OSR + 0.093 alpha-linolenoyl-[acp]_C18H29OSR + 0.1 myristoyl-[acp]_C14H27OSR + 0.235 oleoyl-[acp]_C18H33OSR + 0.169 palmitoyl-[acp]_C16H31OSR + 0.055 stearoyl-[acp]_C18H35OSR -> acyl-carrier protein_HSR + acylglycerone phosphates in the cytosol. Glycerol-3-phosphate acyltransferase, no gene assigned.
- 0.017 decanoyl-[acp]_C10H19OSR + diglycerides_C5H6O5R2 + 0.062 dodecanoyl-[acp]_C12H23OSR + 0.27 hexadecanoyl-[acp]_C16H31OSR + 0.093 alpha-linolenoyl-[acp]_C18H29OSR + 0.1 myristoyl-[acp]_C14H27OSR + 0.235 oleoyl-[acp]_C18H33OSR + 0.169 palmitoyl-[acp]_C16H31OSR + 0.055 stearoyl-[acp]_C18H35OSR -> acyl-carrier protein_HSR + triglycerides_C6H5O6R3 in the cytosol. Hypothetical enzyme, no gene assigned.
- acetaldehyde_C2H4O + NADP(+)_C21H28N7O17P3 -> acetate_C2H4O2 + NADPH_C21H30N7O17P3 in the cytosol. Magnesium-activated aldehyde dehydrogenase, cytosolic, encoded by ALD6 [YPL061W].
- acyl-[acp]_C3H4OSR2 + 7 malonyl-[acp]_C3H3O3SR + 13 NADPH_C21H30N7O17P3 -> 7 acyl-carrier protein_HSR + 7 CO2_CO2 + 13 NADP(+)_C21H28N7O17P3 + palmitoyl-[acp]_C16H31OSR in the cytosol. Grouped fatty acid synthesis, cytosolic, encoded by ACB1 [YGR037C] and ACC1 [YNR016C] and FAS1 [YKL182W] and FAS2 [YPL231W].
- 5,10-methylenetetrahydrofolate_C20H23N7O6 + NADP(+)_C21H28N7O17P3 <-> 5,10-methenyltetrahydrofolate_C20H21N7O6 + NADPH_C21H30N7O17P3 in the cytosol. Methylenetetrahydrofolate dehydrogenase, encoded by ADE3 [YGR204W].
- 5,10-methenyltetrahydrofolate_C20H21N7O6 <-> 10-formyltetrahydrofolate_C20H23N7O7 in the cytosol. Methenyltetrahydrofolate cyclohydrolase, encoded by ADE3 [YGR204W].
- ATP_C10H16N5O13P3 + 10-formyltetrahydrofolate_C20H23N7O7 -> 5-methyltetrahydrofolate_C20H25N7O6 + ADP_C10H15N5O10P2 + phosphate_H3O4P in the cytosol. 5-formyltetrahydrofolate cyclo-ligase, no gene assigned.
- acyl-[acp]_C3H4OSR2 + 8 malonyl-[acp]_C3H3O3SR + 16 NADPH_C21H30N7O17P3 -> 8 acyl-carrier protein_HSR + 8 CO2_CO2 + 16 NADP(+)_C21H28N7O17P3 + stearoyl-[acp]_C18H35OSR in the cytosol. Grouped fatty acid synthesis, cytosolic, encoded by ACB1 [YGR037C] and ACC1 [YNR016C] and FAS1 [YKL182W] and FAS2 [YPL231W].
- NADP(+)_C21H28N7O17P3 -> NAD(+)_C21H27N7O14P2 + phosphate_H3O4P in the cytosol. NADP phosphatase, no gene assigned.
- D-sorbitol_C6H14O6 + NAD(+)_C21H27N7O14P2 -> D-fructose_C6H12O6 + NADH_C21H29N7O14P2 in the cytosol. Sorbitol dehydrogenase 1, encoded by SOR1 [YJR159W].
- ATP_C10H16N5O13P3 + D-fructose_C6H12O6 -> ADP_C10H15N5O10P2 + beta-D-fructofuranose 6-phosphate_C6H13O9P in the cytosol. Hexokinase-1, encoded by HXK1 [YFR053C].
- ATP_C10H16N5O13P3 + D-fructose_C6H12O6 -> ADP_C10H15N5O10P2 + beta-D-fructofuranose 6-phosphate_C6H13O9P in the cytosol. Hexokinase-2, encoded by HXK2 [YGL253W].
- D-alpha-glutamyl phosphate_C5H10NO7P + NADH_C21H29N7O14P2 -> L-glutamate 5-semialdehyde_C5H9NO3 + NAD(+)_C21H27N7O14P2 + phosphate_H3O4P in the cytosol. Gamma-glutamyl phosphate reductase, encoded by PRO2 [YOR323C].
- L-glutamate 5-semialdehyde_C5H9NO3 <-> (S)-1-pyrroline-5-carboxylate_C5H7NO2 in the cytosol. Spontaneous conversion, no gene assigned.
- (S)-1-pyrroline-5-carboxylate_C5H7NO2 + NADPH_C21H30N7O17P3 -> L-proline_C5H9NO2 + NADP(+)_C21H28N7O17P3 in the cytosol. Pyrroline-5-carboxylate reductase, encoded by PRO3 [YER023W].
- formate_CH2O2 + NAD(+)_C21H27N7O14P2 -> CO2_CO2 + NADH_C21H29N7O14P2 in the cytosol. Formate dehydrogenase 2, encoded by YPL276W.
- L-1-pyrroline-3-hydroxy-5-carboxylate_C5H7NO3 + NADH_C21H29N7O14P2 -> NAD(+)_C21H27N7O14P2 + trans-4-hydroxy-L-proline_C5H9NO3 in the cytosol. Pyrroline-5-carboxylate reductase, encoded by PRO3 [YER023W].
- formate_CH2O2 + NAD(+)_C21H27N7O14P2 -> CO2_CO2 + NADH_C21H29N7O14P2 in the cytosol. Formate dehydrogenase 1, encoded by FDH1 [YOR388C].
- glycerone phosphate_C3H7O6P + NADH_C21H29N7O14P2 -> NAD(+)_C21H27N7O14P2 + sn-glycerol 3-phosphate_C3H9O6P in the cytosol. Glycerol-3-phosphate dehydrogenase [NAD+] 1, encoded by GPD1 [YDL022W].
- lanosterol_C30H50O + NAD(+)_C21H27N7O14P2 + 4 NADPH_C21H30N7O17P3 + 3 oxygen -> 4alpha-methylzymosterol_C28H46O + CO2_CO2 + NADH_C21H29N7O14P2 + 4 NADP(+)_C21H28N7O17P3 in the cytosol. Hypothetical enzyme, no gene assigned.
- 4alpha-methylzymosterol_C28H46O + NAD(+)_C21H27N7O14P2 + 4 NADPH_C21H30N7O17P3 + 3 oxygen -> CO2_CO2 + NADH_C21H29N7O14P2 + 4 NADP(+)_C21H28N7O17P3 + zymosterol_C27H44O in the cytosol. Hypothetical enzyme, no gene assigned.
- glycerone phosphate_C3H7O6P + NADH_C21H29N7O14P2 -> NAD(+)_C21H27N7O14P2 + sn-glycerol 3-phosphate_C3H9O6P in the cytosol. Glycerol-3-phosphate dehydrogenase [NAD+] 2, mitochondrial, encoded by GPD2 [YOL059W].
- IMP_C10H13N4O8P + NAD(+)_C21H27N7O14P2 -> NADH_C21H29N7O14P2 + xanthosine 5'-phosphate_C10H13N4O9P in the cytosol. Probable inosine-5'-monophosphate dehydrogenase IMD4, encoded by IMD4 [YML056C].
- ATP_C10H16N5O13P3 + L-glutamine_C5H10N2O3 + xanthosine 5'-phosphate_C10H13N4O9P -> AMP_C10H14N5O7P + GMP_C10H14N5O8P + L-glutamate_C5H9NO4 + diphosphate_H4O7P2 in the cytosol. GMP synthase [glutamine-hydrolyzing], encoded by GUA1 [YMR217W].
- ATP_C10H16N5O13P3 + L-glutamate_C5H9NO4 + NH3_H3N -> ADP_C10H15N5O10P2 + L-glutamine_C5H10N2O3 + phosphate_H3O4P in the cytosol. Glutamine synthetase, encoded by GLN1 [YPR035W].
- ATP_C10H16N5O13P3 + L-glutamine_C5H10N2O3 + UTP_C9H15N2O15P3 -> ADP_C10H15N5O10P2 + CTP_C9H16N3O14P3 + L-glutamate_C5H9NO4 + phosphate_H3O4P in the cytosol. CTP synthase 1, encoded by URA7 [YBL039C].
- CTP_C9H16N3O14P3 + thioredoxin dithiol_C6H9NO2S2R2 -> dCTP_C9H16N3O13P3 + thioredoxin disulfide_C6H7NO2S2R2 in the cytosol. Ribonucleoside-triphosphate reductase, no gene assigned.
- dCTP_C9H16N3O13P3 -> dUTP_C9H15N2O14P3 + NH3_H3N in the cytosol. Deoxycytidylate deaminase, encoded by DCD1 [YHR144C].
- dUTP_C9H15N2O14P3 -> dUMP_C9H13N2O8P + diphosphate_H4O7P2 in the cytosol. Deoxyuridine 5'-triphosphate nucleotidohydrolase, encoded by DUT1 [YBR252W].
- ATP_C10H16N5O13P3 + NH3_H3N + UTP_C9H15N2O15P3 -> ADP_C10H15N5O10P2 + CTP_C9H16N3O14P3 + phosphate_H3O4P in the cytosol. CTP synthase 2, encoded by URA8 [YJR103W].
- CTP_C9H16N3O14P3 + dolichol_C15H28O -> CDP_C9H15N3O11P2 + dolichyl phosphate in the cytosol. Dolichol kinase, encoded by SEC59 [YMR013C].
- CDP_C9H15N3O11P2 + thioredoxin dithiol_C6H9NO2S2R2 -> dCDP_C9H15N3O10P2 + thioredoxin disulfide_C6H7NO2S2R2 in the cytosol. Ribonucleoside-diphosphate reductase large chain 1, encoded by RNR1 [YER070W].
- dolichyl phosphate + GDP-mannose_C16H25N5O16P2 -> dolichyl phosphate D-mannose_C31H55O9P + GDP_C10H15N5O11P2 in the cytosol. Dolichol-phosphate mannosyltransferase, encoded by DPM1 [YPR183W].
- dolichyl phosphate D-mannose_C31H55O9P -> dolichyl phosphate + mannan_C6H10O5 in the cytosol. Dolichyl-phosphate-mannose--protein mannosyltransferase 2, encoded by PMT2 [YAL023C].
- dolichyl phosphate D-mannose_C31H55O9P -> dolichyl phosphate + mannan_C6H10O5 in the cytosol. Dolichyl-phosphate-mannose--protein mannosyltransferase 5, encoded by PMT5 [YDL093W].
- dolichyl phosphate D-mannose_C31H55O9P -> dolichyl phosphate + mannan_C6H10O5 in the cytosol. Dolichyl-phosphate-mannose--protein mannosyltransferase 1, encoded by PMT1 [YDL095W].
- dolichyl phosphate D-mannose_C31H55O9P -> dolichyl phosphate + mannan_C6H10O5 in the cytosol. Dolichyl-phosphate-mannose--protein mannosyltransferase 6, encoded by PMT6 [YGR199W].
- dolichyl phosphate D-mannose_C31H55O9P -> dolichyl phosphate + mannan_C6H10O5 in the cytosol. Dolichyl-phosphate-mannose--protein mannosyltransferase 4, encoded by PMT4 [YJR143C].
- dolichyl phosphate D-mannose_C31H55O9P -> dolichyl phosphate + mannan_C6H10O5 in the cytosol. Dolichyl-phosphate-mannose--protein mannosyltransferase 3, encoded by PMT3 [YOR321W].
- NADPH_C21H30N7O17P3 + NH3_H3N + 2-oxoglutarate_C5H6O5 -> L-glutamate_C5H9NO4 + NADP(+)_C21H28N7O17P3 in the cytosol. NADP-specific glutamate dehydrogenase 2, encoded by GDH3 [YAL062W].
- L-glutamate_C5H9NO4 + oxaloacetate_C4H4O5 <-> L-aspartate_C4H7NO4 + 2-oxoglutarate_C5H6O5 in the cytosol. Aspartate aminotransferase, cytoplasmic, encoded by AAT2 [YLR027C].
- ATP_C10H16N5O13P3 + L-aspartate_C4H7NO4 + L-glutamine_C5H10N2O3 -> AMP_C10H14N5O7P + L-asparagine_C4H8N2O3 + L-glutamate_C5H9NO4 + diphosphate_H4O7P2 in the cytosol. Asparagine synthetase [glutamine-hydrolyzing] 1, encoded by ASN1 [YPR145W].
- L-asparagine_C4H8N2O3 -> L-aspartate_C4H7NO4 + NH3_H3N in the cytosol. L-asparaginase 2, encoded by ASP3-1 [YLR155C].
- ATP_C10H16N5O13P3 + L-aspartate_C4H7NO4 + L-glutamine_C5H10N2O3 -> AMP_C10H14N5O7P + L-asparagine_C4H8N2O3 + L-glutamate_C5H9NO4 + diphosphate_H4O7P2 in the cytosol. Asparagine synthetase [glutamine-hydrolyzing] 2, encoded by ASN2 [YGR124W].
- L-asparagine_C4H8N2O3 -> L-aspartate_C4H7NO4 + NH3_H3N in the cytosol. L-asparaginase 2, encoded by ASP3-2 [YLR157C].
- ATP_C10H16N5O13P3 + L-aspartate_C4H7NO4 + transfer RNA -> AMP_C10H14N5O7P + L-asparaginyl-tRNA(Asn) + diphosphate_H4O7P2 in the cytosol. Asparaginyl-tRNA synthetase, cytoplasmic, encoded by DED81 [YHR019C].
- ATP_C10H16N5O13P3 + L-aspartate_C4H7NO4 -> 4-phospho-L-aspartate_C4H8NO7P + ADP_C10H15N5O10P2 in the cytosol. Aspartokinase, encoded by HOM3 [YER052C].
- 4-phospho-L-aspartate_C4H8NO7P + NADPH_C21H30N7O17P3 -> L-aspartate 4-semialdehyde_C4H7NO3 + NADP(+)_C21H28N7O17P3 + phosphate_H3O4P in the cytosol. Aspartate-semialdehyde dehydrogenase, encoded by HOM2 [YDR158W].
- L-aspartate 4-semialdehyde_C4H7NO3 + NADPH_C21H30N7O17P3 -> L-homoserine_C4H9NO3 + NADP(+)_C21H28N7O17P3 in the cytosol. Homoserine dehydrogenase, encoded by HOM6 [YJR139C].
- L-aspartate_C4H7NO4 -> beta-alanine_C3H7NO2 + CO2_CO2 in the cytosol. Aspartate alpha-decarboxylase, no gene assigned.
- (R)-pantoate_C6H12O4 + ATP_C10H16N5O13P3 + beta-alanine_C3H7NO2 -> (R)-pantothenate_C9H17NO5 + AMP_C10H14N5O7P + diphosphate_H4O7P2 in the cytosol. Pantoate--beta-alanine ligase, encoded by PAN6 [YIL145C].
- (R)-pantothenate_C9H17NO5 + ATP_C10H16N5O13P3 -> ADP_C10H15N5O10P2 + (R)-4'-phosphopantothenate_C9H18NO8P in the cytosol. Pantothenate kinase, encoded by CAB1 [YDR531W].
- O-succinyl-L-homoserine_C8H13NO6 <-> NH3_H3N + succinate_C4H6O4 + 2-oxobutanoate_C4H6O3 in the cytosol. O-succinylhomoserine (thiol)-lyase, encoded by YML082W.
- NH3_H3N + oxygen + pyridoxal_C8H9NO3 <-> hydrogen peroxide_H2O2 + pyridoxamine_C8H12N2O2 in the cytosol. Pyridoxamine 5'-phosphate oxidase, encoded by PDX3 [YBR035C].
- oxygen + pyridoxine 5'-phosphate_C8H12NO6P <-> hydrogen peroxide_H2O2 + pyridoxal 5'-phosphate_C8H10NO6P in the cytosol. Pyridoxamine 5'-phosphate oxidase, encoded by PDX3 [YBR035C].
- oxygen + pyridoxine_C8H11NO3 <-> hydrogen peroxide_H2O2 + pyridoxal_C8H9NO3 in the cytosol. Pyridoxamine 5'-phosphate oxidase, encoded by PDX3 [YBR035C].
- ATP_C10H16N5O13P3 + pyridoxal_C8H9NO3 -> ADP_C10H15N5O10P2 + pyridoxal 5'-phosphate_C8H10NO6P in the cytosol. Pyridoxine kinase, no gene assigned.
- ATP_C10H16N5O13P3 + pyridoxamine_C8H12N2O2 -> ADP_C10H15N5O10P2 + pyridoxamine 5'-phosphate_C8H13N2O5P in the cytosol. Pyridoxine kinase, no gene assigned.
- oxygen + pyridoxamine 5'-phosphate_C8H13N2O5P -> hydrogen peroxide_H2O2 + NH3_H3N + pyridoxal 5'-phosphate_C8H10NO6P in the cytosol. Pyridoxamine 5'-phosphate oxidase, encoded by PDX3 [YBR035C].
- nicotinamide_C6H6N2O <-> NH3_H3N + nicotinate_C6H5NO2 in the cytosol. Nicotinamidase, encoded by PNC1 [YGL037C].
- ATP_C10H16N5O13P3 + deamido-NAD(+)_C21H26N6O15P2 + NH3_H3N -> AMP_C10H14N5O7P + NAD(+)_C21H27N7O14P2 + diphosphate_H4O7P2 in the cytosol. Glutamine-dependent NAD(+) synthetase, encoded by QNS1 [YHR074W].
- IMP_C10H13N4O8P + NAD(+)_C21H27N7O14P2 -> NADH_C21H29N7O14P2 + xanthosine 5'-phosphate_C10H13N4O9P in the cytosol. Probable inosine-5'-monophosphate dehydrogenase IMD3, encoded by IMD3 [YLR432W].
- xanthosine 5'-phosphate_C10H13N4O9P -> phosphate_H3O4P + xanthosine_C10H12N4O6 in the cytosol. 5'-nucleotidase, no gene assigned.
- IMP_C10H13N4O8P + NAD(+)_C21H27N7O14P2 -> NADH_C21H29N7O14P2 + xanthosine 5'-phosphate_C10H13N4O9P in the cytosol. Putative inosine-5'-monophosphate dehydrogenase-like protein, encoded by YAR075W.
- D-arabinose_C5H10O5 + NAD(+)_C21H27N7O14P2 -> D-arabinono-1,4-lactone_C5H8O5 + NADH_C21H29N7O14P2 in the cytosol. D-arabinose dehydrogenase [NAD(P)+] heavy chain, encoded by ARA1 [YBR149W].
- 3-phospho-D-glycerate_C3H7O7P + NAD(+)_C21H27N7O14P2 -> 3-phosphonooxypyruvate_C3H5O7P + NADH_C21H29N7O14P2 in the cytosol. D-3-phosphoglycerate dehydrogenase 1, encoded by SER3 [YER081W].
- 3-phosphonooxypyruvate_C3H5O7P + L-glutamate_C5H9NO4 -> O-phosphoserine_C3H8NO6P + 2-oxoglutarate_C5H6O5 in the cytosol. Phosphoserine aminotransferase, encoded by SER1 [YOR184W].
- O-phosphoserine_C3H8NO6P -> L-serine_C3H7NO3 + phosphate_H3O4P in the cytosol. Phosphoserine phosphatase, encoded by SER2 [YGR208W].
- L-serine_C3H7NO3 + palmitoyl-CoA_C37H66N7O17P3S -> CO2_CO2 + coenzyme A_C21H36N7O16P3S + 3-dehydrosphinganine_C18H37NO2 in the cytosol. Serine palmitoyltransferase 2, encoded by LCB2 [YDR062W].
- NADPH_C21H30N7O17P3 + 3-dehydrosphinganine_C18H37NO2 -> NADP(+)_C21H28N7O17P3 + sphinganine_C18H39NO2 in the cytosol. 3-ketodihydrosphingosine reductase TSC10, encoded by TSC10 [YBR265W].
- NADPH_C21H30N7O17P3 + oxygen + sphinganine_C18H39NO2 -> NADP(+)_C21H28N7O17P3 + phytosphingosine_C18H39NO3 in the cytosol. Sphingolipid C4-hydroxylase SUR2, encoded by SUR2 [YDR297W].
- C260-CoA + phytosphingosine_C18H39NO3 -> Ceramide-2 + coenzyme A_C21H36N7O16P3S in the cytosol. Ceramide synthase, no gene assigned.
- Ceramide-2 + NADPH_C21H30N7O17P3 + oxygen -> Ceramide-3 + NADP(+)_C21H28N7O17P3 in the cytosol. Inositolphosphorylceramide-B C-26 hydroxylase, encoded by SCS7 [YMR272C].
- Ceramide-3 + 1-phosphatidyl-1D-myo-inositols_C11H17O13PR2 -> inositol-phosphoryl-ceramide in the cytosol. Aureobasidin A resistance protein, encoded by AUR1 [YKL004W].
- GDP-mannose_C16H25N5O16P2 + inositol-phosphoryl-ceramide -> mannose-inositol-P-ceramide in the cytosol. Mannosyl phosphorylinositol ceramide synthase regulatory protein CSG2, encoded by CSG2 [YBR036C].
- 1-phosphatidyl-1D-myo-inositols_C11H17O13PR2 + mannose-inositol-P-ceramide -> inositol-mannose-P-inositol-P-ceramide in the cytosol. Inositolphosphotransferase 1, encoded by IPT1 [YDR072C].